Arginine and proline metabolism in Clostridium botulinum A str. ATCC 19397
Subsystem of AGORA 1.03 Clostridium botulinum A str. ATCC 19397, a genome-scale metabolic model of Clostridium botulinum A str. ATCC 19397. It holds 24 reactions and 38 genes.

1. 1-Pyrroline-4-hydroxy-2-carboxylate aminohydrolase (decyclizing)
   1-Pyrroline-4-hydroxy-2-carboxylate + H2O + H+ ⇌ 2,5-Dioxopentanoate + Ammonium  (cytosol)
   Genes: g.1488.peg.1487

2. 5-Aminopentanoate:lipoate oxidoreductase (cyclizing)
   5-Aminopentanoate + Lipoate ⇌ dihydrolipoate + H+ + D-proline  (cytosol)
   Genes: ((g.1488.peg.1401 or g.1488.peg.1155)) or ((g.1488.peg.1721 or g.1488.peg.1012 or g.1488.peg.1301 or g.1488.peg.1902 or g.1488.peg.1212)) or ((g.1488.peg.1012 or g.1488.peg.1721 or g.1488.peg.1902 or g.1488.peg.1301 or g.1488.peg.1212))

3. proline racemase
   L-proline ⇌ D-proline  (cytosol)
   Genes: g.1488.peg.1009

4. 5-deoxyadenosine nuclosidase
   5-Deoxyadenosine + H2O → 5-deoxyribose + Adenine  (cytosol)

5. acetylornithine transaminase, EC 2.6.1.11
   N(2)-acetyl-L-ornithine + 2-Oxoglutarate ⇌ 2-acetamido-5-oxopentanoate + L-glutamate(1-)  (cytosol)
   Genes: g.1488.peg.2078

6. ornithine transacetylase, EC 2.3.1.35
   N(2)-acetyl-L-ornithine + L-glutamate(1-) ⇌ N-acetyl-L-glutamate(2-) + Ornithine  (cytosol)
   Genes: 441770.4.peg.2663 or 441770.4.peg.3168

7. ornithine cyclodeaminase, EC 4.3.1.12
   Ornithine → Ammonium + L-proline  (cytosol)
   Genes: 441770.4.peg.2340

8. L-ProlineNADP+ 5-oxidoreductase
   NADP+ + L-proline ⇌ 1-Pyrroline-5-carboxylate + 2 H+ + NADPH  (cytosol)
   Genes: 441770.4.peg.3012

9. L-ProlineNAD+ 5-Oxidoreductase, EC 1.5.1.2, 1.5.99.8
   NAD+ + L-proline → 1-Pyrroline-5-carboxylate + 2 H+ + NADH  (cytosol)
   Genes: g.1488.peg.2717

10. ornithine transaminase, EC 2.6.1.13
   2-Oxoglutarate + Ornithine → L-Glutamate 5-semialdehyde + L-glutamate(1-)  (cytosol)

11. Adenosylmethionine decarboxylase
   S-Adenosyl-L-methionine + H+ ⇌ S-Adenosylmethioninamine + CO2  (cytosol)
   Genes: g.1488.peg.2153

12. Arginine deiminase
   L-argininium(1+) + H2O → L-citrulline + Ammonium  (cytosol)
   Genes: ((g.1488.peg.3345 or g.1488.peg.358)) or ((g.1488.peg.3345 or g.1488.peg.358))

13. arginine decarboxylase, EC 4.1.1.19
   L-argininium(1+) + H+ → agmatinium(2+) + CO2  (cytosol)
   Genes: g.1488.peg.2334

14. Agmantine deiminase
   agmatinium(2+) + H2O → N-Carbamoylputrescine + Ammonium  (cytosol)
   Genes: g.1488.peg.3297

15. Carbamate kinase
   ATP + CO2 + Ammonium → ADP + Carbamoyl phosphate + 2 H+  (cytosol)
   Genes: g.1488.peg.1770

16. N-acetylornithine carbamoyltransferase
   N(2)-acetyl-L-ornithine + Carbamoyl phosphate → N-Acetyl-L-citrulline + phosphate  (cytosol)
   Genes: 441770.4.peg.2357 or 441770.4.peg.2666

17. L-Erythro-4-Hydroxyglutamate:2-Oxoglutarate Aminotransferase, EC 2.6.1.23
   2-Oxoglutarate + erythro-4-hydroxy-L-glutamate(1-) → 4-hydroxy-2-oxoglutarate(2-) + L-glutamate(1-)  (cytosol)
   Genes: g.1488.peg.3313 or g.1488.peg.1339 or g.1488.peg.779 or g.1488.peg.1249 or g.1488.peg.972 or g.1488.peg.64 or g.1488.peg.2993 or g.1488.peg.3056 or g.1488.peg.1123 or g.1488.peg.880

18. 2-dehydro-3-deoxy-phosphogluconate aldolase, EC 4.1.3.16, 4.1.3.42
   4-hydroxy-2-oxoglutarate(2-) ⇌ glyoxylate + pyruvate  (cytosol)
   Genes: ((g.1488.peg.2168) and (g.1488.peg.2168)) or ((g.1488.peg.2168))

19. gamma-glutamyl-gamma aminobutyric acid dehydrogenase, EC 1.2.1.-
   gamma-glutamyl-gamma-butyraldehyde + H2O + NADP+ ⇌ gamma-glutamyl-gamma aminobutyric acid + 2 H+ + NADPH  (cytosol)
   Genes: g.1488.peg.2534

20. Gamma-glutamyl-gamma aminobutyric acid dehydrogenase, NAD
   gamma-glutamyl-gamma-butyraldehyde + H2O + NAD+ ⇌ gamma-glutamyl-gamma aminobutyric acid + 2 H+ + NADH  (cytosol)
   Genes: g.1488.peg.2534

21. methylthioadenosine nucleosidase, EC 3.2.2.16, 3.2.2.9
   5-Methylthioadenosine + H2O → 5-Methylthio-D-ribose + Adenine  (cytosol)
   Genes: (g.1488.peg.28) and (g.1488.peg.28)

22. 5-methylthioribose kinase, EC 2.7.1.100
   5-Methylthio-D-ribose + ATP → 5-Methylthio-5-deoxy-D-ribose 1-phosphate + ADP + H+  (cytosol)
   Genes: g.1488.peg.621

23. 5-Methylthioribose-1-Phosphate Isomerase, EC 5.3.1.23
   5-Methylthio-5-deoxy-D-ribose 1-phosphate ⇌ 5-Methylthio-5-deoxy-D-ribulose 1-phosphate  (cytosol)
   Genes: g.1488.peg.272

24. Succinylarginine dihydrolase, EC 3.5.3.23
   2 H2O + 2 H+ + N2-Succinyl-L-arginine → CO2 + 2 Ammonium + N2-Succinyl-L-ornithine  (cytosol)
   Genes: g.1488.peg.3345 or g.1488.peg.358